Organism: Homo sapiens
Category: Metabolic

## Reactions and transport
1. NADH + Dihydroxyacetone phosphate + Hydrogen Ion => NAD + Glycerol 3-phosphate; catalyst: Glycerol-3-phosphate dehydrogenase [NAD(+)], cytoplasmic (GPD1)
2. Stearoyl-CoA + Glycerol 3-phosphate => Coenzyme A + LPA(18:0/0:0); catalyst: Glycerol-3-phosphate acyltransferase 1, mitochondrial (GPAM)
3. LPA(18:0/0:0) + Eicosatetraenoyl-CoA => Coenzyme A + PA(18:0/20:4(8Z,11Z,14Z,17Z)); catalyst: 1-acyl-sn-glycerol-3-phosphate acyltransferase alpha (AGPAT1)
4. Water + PA(18:0/20:4(8Z,11Z,14Z,17Z)) => DG(18:0/20:4(8Z,11Z,14Z,17Z)/0:0) + Phosphate; catalyst: Phosphatidate phosphatase LPIN1 (LPIN1)
5. DG(18:0/20:4(8Z,11Z,14Z,17Z)/0:0) + cis-Vaccenoyl-CoA => Coenzyme A + TG(18:0/20:4(8Z,11Z,14Z,17Z)/18:1(11Z)); catalyst: Diacylglycerol O-acyltransferase 1 (DGAT1)

## Linked pathways
Glycolysis via Dihydroxyacetone phosphate

## Proteins
Glycerol-3-phosphate acyltransferase 1, mitochondrial (GPAM, Q9HCL2); Glycerol-3-phosphate dehydrogenase [NAD(+)], cytoplasmic (GPD1, P21695); 1-acyl-sn-glycerol-3-phosphate acyltransferase alpha (AGPAT1, Q99943); Diacylglycerol O-acyltransferase 1 (DGAT1, O75907); Phosphatidate phosphatase LPIN1 (LPIN1, Q14693)

## Metabolites
Coenzyme A; DG(18:0/20:4(8Z,11Z,14Z,17Z)/0:0); Dihydroxyacetone phosphate; Eicosatetraenoyl-CoA; Glycerol 3-phosphate; Hydrogen Ion; LPA(18:0/0:0); NAD; NADH; PA(18:0/20:4(8Z,11Z,14Z,17Z)); Phosphate; Stearoyl-CoA; TG(18:0/20:4(8Z,11Z,14Z,17Z)/18:1(11Z)); Water; cis-Vaccenoyl-CoA

## Description
A triglyceride (TG, triacylglycerol, TAG, or triacylglyceride) is an ester derived from glycerol and three fatty acids. Triglycerides are the main constituents of body fat in humans and other animals, as well as vegetable fat. They are also present in the blood to enable the bidirectional transference of adipose fat and blood glucose from the liver, and are a major component of human skin oils. (Wikipedia) De novo biosynthesis of triglycerides is also known as the phosphatidic acid pathway, and it is mainly associated with the liver and adipose tissue. All membrane-localized enzymes are coloured dark green in the image. First, dihydroxyacetone phosphate (or glycerone phosphate) from glycolysis is used by the cytosolic enzyme glycerol-3-phosphate dehydrogenase [NAD(+)] to synthesize sn-glycerol 3-phosphate. Second, the mitochondrial outer membrane enzyme glycerol-3-phosphate acyltransferase esterifies an acyl-group to the sn-1 position of sn-glycerol 3-phosphate to form 1-acyl-sn-glycerol 3-phosphate (lysophosphatidic acid or LPA). The next three steps are localized to the endoplasmic reticulum membrane. The enzyme 1-acyl-sn-glycerol-3-phosphate acyltransferase converts LPA into phosphatidic acid (1,2-diacyl-sn-glycerol 3-phosphate) by esterifying an acyl-group to the sn-2 position of the glycerol backbone. Next, magnesium-dependent phosphatidate phosphatase catalyzes the conversion of phosphatidic acid into diacylglycerol. Last, the enzyme diacylglycerol O-acyltransferase synthesizes triacylglycerol from diacylglycerol and a fatty acyl-CoA.

## References
PMID 18238778, PMID 21873652, PMID 16214399, PMID 8944226, PMID 24549054, PMID 7772607, PMID 14702039, PMID 17974005

Pathway: De Novo Triacylglycerol Biosynthesis TG(18:0/20:4(8Z,11Z,14Z,17Z)/18:1(11Z)) (SMP0018773, PW019648)